Biosynthesis of secondary metabolites - Rhodoferax antarcticus
KEGG pathway rac01110
Organism: Rhodoferax antarcticus (Prokaryotes > Bacteria > Betaproteobacteria > Rhodoferax)
Genes are placed on KEGG's reference pathway by orthology. The organism may not use every step.
Only part of this genome's gene assignments is listed here.
Class: Pathway map

Glyoxylate cycle (module M00012, complete in this genome):
Step 1: Acetyl-CoA + Oxaloacetate <=> Citrate. Citrate + CoA <=> Acetyl-CoA + H2O + Oxaloacetate (R00351, EC 2.3.3.1). Catalysed by citrate synthase: RA876_05240.
Step 2: Citrate <=> cis-Aconitate. Citrate <=> cis-Aconitate + H2O (R01325, EC 4.2.1.3). Catalysed by aconitate hydratase: acnA (RA876_11000); aconitate hydratase 2 / 2-methylisocitrate dehydratase: RA876_05290.
Step 3: cis-Aconitate <=> Isocitrate. Isocitrate <=> cis-Aconitate + H2O (R01900, EC 4.2.1.3). Catalysed by aconitate hydratase: acnA; aconitate hydratase 2 / 2-methylisocitrate dehydratase: RA876_05290.
Step 4: Isocitrate <=> Glyoxylate. Reaction R00479.
Step 5: Acetyl-CoA + Glyoxylate <=> (S)-Malate. (S)-Malate + CoA <=> Acetyl-CoA + H2O + Glyoxylate (R00472, EC 2.3.3.9). Catalysed by malate synthase: RA876_17360.
Step 6: (S)-Malate <=> Oxaloacetate. (S)-Malate + NAD+ <=> Oxaloacetate + NADH + H+ (R00342, EC 1.1.1.37). Catalysed by malate dehydrogenase: RA876_05275.

Spirilloxanthin biosynthesis, bacteria, lycopene => spirilloxanthin (module M01039, complete in this genome):
Step 1: Lycopene <=> 1-Hydroxy-1,2-dihydrolycopene. Reaction R07519.
Step 2: 1-Hydroxy-1,2-dihydrolycopene <=> 3,4-Dehydrorhodopin. 1-Hydroxy-1,2-dihydrolycopene + Acceptor <=> 3,4-Dehydrorhodopin + Reduced acceptor (R07520, EC 1.3.99.27). Catalysed by 1-hydroxycarotenoid 3,4-desaturase: RA876_06050.
Step 3: 3,4-Dehydrorhodopin <=> Anhydrorhodovibrin. 3,4-Dehydrorhodopin + S-Adenosyl-L-methionine <=> Anhydrorhodovibrin + S-Adenosyl-L-homocysteine (R07521, EC 2.1.1.210). Catalysed by demethylspheroidene O-methyltransferase: RA876_05990.
Step 4: Anhydrorhodovibrin <=> Rhodovibrin. Reaction R07522.
Step 5: Rhodovibrin <=> Hydroxyspirilloxanthin (R07523, EC 1.3.99.27). Catalysed by 1-hydroxycarotenoid 3,4-desaturase: RA876_06050.
Step 6: Hydroxyspirilloxanthin <=> Spirilloxanthin. Hydroxyspirilloxanthin + S-Adenosyl-L-methionine <=> Spirilloxanthin + S-Adenosyl-L-homocysteine (R07524, EC 2.1.1.210). Catalysed by demethylspheroidene O-methyltransferase: RA876_05990.

Leucine biosynthesis, 2-oxoisovalerate => 2-oxoisocaproate (module M00432, complete in this genome):
Step 1: 3-Methyl-2-oxobutanoic acid + Acetyl-CoA <=> alpha-Isopropylmalate. alpha-Isopropylmalate + CoA <=> Acetyl-CoA + 3-Methyl-2-oxobutanoic acid + H2O (R01213, EC 2.3.3.13). Catalysed by 2-isopropylmalate synthase: RA876_08705.
Step 2: alpha-Isopropylmalate <=> (2R,3S)-3-Isopropylmalate. Reaction R03968 then R04001.
Step 3: (2R,3S)-3-Isopropylmalate => 4-Methyl-2-oxopentanoate. (2R,3S)-3-Isopropylmalate + NAD+ <=> (2S)-2-Isopropyl-3-oxosuccinate + NADH + H+ (R04426, EC 1.1.1.85). Catalysed by 3-isopropylmalate dehydrogenase: RA876_05220. Then: 4-Methyl-2-oxopentanoate + CO2 <=> (2S)-2-Isopropyl-3-oxosuccinate (R01652). Non-enzymatic.

dTDP-L-Rha biosynthesis, Glc-1P => dTDP-L-Rha (module M00793, complete in this genome):
Step 1: D-Glucose 1-phosphate <=> dTDP-glucose. Reaction R02328.
Step 2: dTDP-glucose <=> dTDP-4-oxo-6-deoxy-D-glucose. dTDP-glucose <=> dTDP-4-oxo-6-deoxy-D-glucose + H2O (R06513, EC 4.2.1.46). Catalysed by dTDP-glucose 4,6-dehydratase: RA876_06850.
Step 3: dTDP-4-oxo-6-deoxy-D-glucose <=> dTDP-4-dehydro-beta-L-rhamnose (R06514, EC 5.1.3.13). Catalysed by dTDP-4-dehydrorhamnose 3,5-epimerase: RA876_06815, RA876_17120.
Step 4: dTDP-4-dehydro-beta-L-rhamnose <=> dTDP-L-rhamnose. Reaction R02777.

Further reactions:
* Acetyl-CoA <=> Acetoacetyl-CoA. 2 Acetyl-CoA <=> CoA + Acetoacetyl-CoA (R00238, EC 2.3.1.9). Catalysed by acetyl-CoA C-acetyltransferase: RA876_04065, RA876_06805, RA876_07905, RA876_10500.
* 1,4-Dihydroxy-2-naphthoyl-CoA <=> 1,4-Dihydroxy-2-naphthoate. 1,4-Dihydroxy-2-naphthoyl-CoA + H2O <=> 1,4-Dihydroxy-2-naphthoate + CoA (R07262, EC 3.1.2.28). Catalysed by 1,4-dihydroxy-2-naphthoyl-CoA hydrolase: RA876_01880.
* Pyruvate <=> (S)-2-Acetolactate. (S)-2-Acetolactate + CO2 <=> 2 Pyruvate (R00226, EC 2.2.1.6). Catalysed by acetolactate synthase I/II/III large subunit: RA876_01515, RA876_03670, RA876_08685, RA876_09935; acetolactate synthase I/III small subunit: RA876_08690.
* 2-Oxobutanoate <=> (S)-2-Aceto-2-hydroxybutanoate. Pyruvate + 2-Oxobutanoate <=> (S)-2-Aceto-2-hydroxybutanoate + CO2 (R08648, EC 2.2.1.6). Catalysed by acetolactate synthase I/II/III large subunit: RA876_01515, RA876_03670, RA876_08685, RA876_09935; acetolactate synthase I/III small subunit: RA876_08690.
* Phosphoribosyl-AMP <=> 5-(5-Phospho-D-ribosylaminoformimino)-1-(5-phosphoribosyl)-imidazole-4-carboxamide. Phosphoribosyl-AMP + H2O <=> 5-(5-Phospho-D-ribosylaminoformimino)-1-(5-phosphoribosyl)-imidazole-4-carboxamide (R04037, EC 3.5.4.19). Catalysed by phosphoribosyl-AMP cyclohydrolase: hisI (RA876_15065).
* N-(5'-Phospho-D-1'-ribulosylformimino)-5-amino-1-(5''-phospho-D-ribosyl)-4-imidazolecarboxamide <=> D-erythro-1-(Imidazol-4-yl)glycerol 3-phosphate. N-(5'-Phospho-D-1'-ribulosylformimino)-5-amino-1-(5''-phospho-D-ribosyl)-4-imidazolecarboxamide + L-Glutamine <=> D-erythro-1-(Imidazol-4-yl)glycerol 3-phosphate + 1-(5'-Phosphoribosyl)-5-amino-4-imidazolecarboxamide + L-Glutamate (R04558, EC 4.3.2.10). Catalysed by imidazole glycerol-phosphate synthase subunit HisF: RA876_15070.
* 3-(Imidazol-4-yl)-2-oxopropyl phosphate <=> L-Histidinol phosphate. L-Histidinol phosphate + 2-Oxoglutarate <=> 3-(Imidazol-4-yl)-2-oxopropyl phosphate + L-Glutamate (R03243, EC 2.6.1.9). Catalysed by histidinol-phosphate aminotransferase: RA876_15090.
* L-Glutamate <=> L-Glutamyl-tRNA(Glu). tRNA(Glu) + L-Glutamate + ATP <=> L-Glutamyl-tRNA(Glu) + Diphosphate + AMP (R05578, EC 6.1.1.17). Catalysed by glutamyl-tRNA synthetase: RA876_12475.
* (S)-4-Amino-5-oxopentanoate <=> 5-Aminolevulinate. 5-Aminolevulinate <=> (S)-4-Amino-5-oxopentanoate (R02272, EC 5.4.3.8). Catalysed by glutamate-1-semialdehyde 2,1-aminomutase: RA876_14835.
* Hydroxymethylbilane <=> Uroporphyrinogen III. Hydroxymethylbilane <=> Uroporphyrinogen III + H2O (R03165, EC 4.2.1.75). Catalysed by uroporphyrinogen-III synthase: RA876_04610.
* D-Ribulose 1,5-bisphosphate <=> 2-Phosphoglycolate + 3-Phospho-D-glycerate. D-Ribulose 1,5-bisphosphate + Oxygen <=> 3-Phospho-D-glycerate + 2-Phosphoglycolate (R03140, EC 4.1.1.39). Catalysed by ribulose-bisphosphate carboxylase large chain: RA876_14655; ribulose-bisphosphate carboxylase small chain: RA876_08450.
* Glyoxylate + L-Glutamate <=> 2-Oxoglutarate + Glycine. Glycine + 2-Oxoglutarate <=> Glyoxylate + L-Glutamate (R00372, EC 2.6.1.-). Catalysed by 2-aminoadipate transaminase: RA876_06735.
* Glycine <=> L-Serine. 5,10-Methylenetetrahydrofolate + Glycine + H2O <=> Tetrahydrofolate + L-Serine (R00945, EC 2.1.2.1). Catalysed by glycine hydroxymethyltransferase: glyA (RA876_11845).
* Hydroxypyruvate <=> D-Glycerate. D-Glycerate + NAD+ <=> Hydroxypyruvate + NADH + H+ (R01388, EC 1.1.1.81). Catalysed by glyoxylate/hydroxypyruvate/2-ketogluconate reductase: RA876_11625.
* Hydroxypyruvate <=> D-Glycerate. D-Glycerate + NADP+ <=> Hydroxypyruvate + NADPH + H+ (R01392, EC 1.1.1.79, 1.1.1.81). Catalysed by glyoxylate/hydroxypyruvate/2-ketogluconate reductase: RA876_11625.
* Glycine <=> Ammonia. Glycine + Tetrahydrofolate + NAD+ <=> 5,10-Methylenetetrahydrofolate + Ammonia + CO2 + NADH + H+ (R01221, EC 1.4.1.27). Catalysed by dihydrolipoyl dehydrogenase: RA876_07710, RA876_10330, RA876_10885; glycine cleavage system T protein (aminomethyltransferase): gcvT (RA876_06250).
* Riboflavin <=> FMN. ATP + Riboflavin <=> ADP + FMN (R00549, EC 2.7.1.26). Catalysed by riboflavin kinase / FMN adenylyltransferase: RA876_13055.
* FMN <=> FAD. ATP + FMN <=> Diphosphate + FAD (R00161, EC 2.7.7.2). Catalysed by riboflavin kinase / FMN adenylyltransferase: RA876_13055.
* Demethylmenaquinol <=> Menaquinol. Demethylmenaquinol + S-Adenosyl-L-methionine <=> Menaquinol + S-Adenosyl-L-homocysteine (R09736, EC 2.1.1.163). Catalysed by demethylmenaquinone methyltransferase / 2-methoxy-6-polyprenyl-1,4-benzoquinol methylase: RA876_14060.
* 4-Hydroxy-3-polyprenylbenzoate <=> 2-Polyprenylphenol. 2-Polyprenylphenol + CO2 <=> 4-Hydroxy-3-polyprenylbenzoate (R04985, EC 4.1.1.98). Catalysed by 4-hydroxy-3-polyprenylbenzoate decarboxylase: RA876_16570.
* 2-Methoxy-6-all-trans-polyprenyl-1,4-benzoquinol <=> 5-Methoxy-2-methyl-3-(all-trans-polyprenyl)benzene-1,4-diol. S-Adenosyl-L-methionine + 2-Methoxy-6-all-trans-polyprenyl-1,4-benzoquinol <=> S-Adenosyl-L-homocysteine + 5-Methoxy-2-methyl-3-(all-trans-polyprenyl)benzene-1,4-diol (R09737, EC 2.1.1.201). Catalysed by demethylmenaquinone methyltransferase / 2-methoxy-6-polyprenyl-1,4-benzoquinol methylase: RA876_14060.
* D-Fructose 6-phosphate <=> D-Mannose 6-phosphate. D-Mannose 6-phosphate <=> D-Fructose 6-phosphate (R00772, EC 5.3.1.8). Catalysed by mannose-6-phosphate isomerase: RA876_03460.
* D-Glyceraldehyde 3-phosphate + Pyruvate <=> 1-Deoxy-D-xylulose 5-phosphate. Pyruvate + D-Glyceraldehyde 3-phosphate <=> 1-Deoxy-D-xylulose 5-phosphate + CO2 (R05636, EC 2.2.1.7). Catalysed by 1-deoxy-D-xylulose-5-phosphate synthase: RA876_05540.
* LL-2,6-Diaminoheptanedioate <=> meso-2,6-Diaminoheptanedioate (R02735, EC 5.1.1.7). Catalysed by diaminopimelate epimerase: RA876_16775.
* 3-Dehydroquinate <=> 3-Dehydroshikimate. 3-Dehydroquinate <=> 3-Dehydroshikimate + H2O (R03084, EC 4.2.1.10). Catalysed by 3-dehydroquinate dehydratase I: RA876_00810.
* 5-O-(1-Carboxyvinyl)-3-phosphoshikimate <=> Chorismate. 5-O-(1-Carboxyvinyl)-3-phosphoshikimate <=> Chorismate + Orthophosphate (R01714, EC 4.2.3.5). Catalysed by chorismate synthase: RA876_12065.
* D-Glucose 1-phosphate <=> ADP-glucose. ATP + D-Glucose 1-phosphate <=> Diphosphate + ADP-glucose (R00948, EC 2.7.7.27). Catalysed by glucose-1-phosphate adenylyltransferase: RA876_01340, RA876_01675, RA876_15505.
* Ammonia <=> L-Glutamine. ATP + L-Glutamate + Ammonia <=> ADP + Orthophosphate + L-Glutamine (R00253, EC 6.3.1.2). Catalysed by glutamine synthetase: RA876_01815, RA876_05680, RA876_09995.
* L-Glutamine <=> Carbamoyl phosphate. 2 ATP + L-Glutamine + HCO3- + H2O <=> 2 ADP + Orthophosphate + L-Glutamate + Carbamoyl phosphate (R00575, EC 6.3.5.5). Catalysed by carbamoyl-phosphate synthase large subunit: carB (RA876_11390).
* N-(5-Phospho-D-ribosyl)anthranilate <=> 1-(2-Carboxyphenylamino)-1-deoxy-D-ribulose 5-phosphate (R03509, EC 5.3.1.24). Catalysed by phosphoribosylanthranilate isomerase: RA876_05200.
* 1-(2-Carboxyphenylamino)-1-deoxy-D-ribulose 5-phosphate <=> Indoleglycerol phosphate. 1-(2-Carboxyphenylamino)-1-deoxy-D-ribulose 5-phosphate <=> Indoleglycerol phosphate + CO2 + H2O (R03508, EC 4.1.1.48). Catalysed by indole-3-glycerol phosphate synthase: trpC (RA876_03135).
* L-Homoserine <=> O-Phospho-L-homoserine. ATP + L-Homoserine <=> ADP + O-Phospho-L-homoserine (R01771, EC 2.7.1.39). Catalysed by phosphoserine / homoserine phosphotransferase: RA876_03380.
* O-Phospho-L-homoserine <=> L-Threonine. O-Phospho-L-homoserine + H2O <=> L-Threonine + Orthophosphate (R01466, EC 4.2.3.1). Catalysed by threonine synthase: RA876_09880.
* 1'-Hydroxy-1',2'-dihydro-beta,psi-caroten-4'-one <=> Thiothece-474. 1'-Hydroxy-1',2'-dihydro-beta,psi-caroten-4'-one + S-Adenosyl-L-methionine <=> Thiothece-474 + S-Adenosyl-L-homocysteine (R12753, EC 2.1.1.210). Catalysed by demethylspheroidene O-methyltransferase: RA876_05990.
* Phenylpyruvate <=> L-Phenylalanine. L-Phenylalanine + 2-Oxoglutarate <=> Phenylpyruvate + L-Glutamate (R00694, EC 2.6.1.9). Catalysed by histidinol-phosphate aminotransferase: RA876_15090.
* O-Acetyl-L-serine + Hydrogen sulfide <=> L-Cysteine. O-Acetyl-L-serine + Hydrogen sulfide <=> L-Cysteine + Acetate (R00897, EC 2.5.1.47). Catalysed by cysteine synthase: RA876_16830.
* L-Glutamate + L-Cysteine => gamma-L-Glutamyl-L-cysteine. ATP + L-Glutamate + L-Cysteine <=> ADP + Orthophosphate + gamma-L-Glutamyl-L-cysteine (R00894, EC 6.3.2.2). Catalysed by glutamate---cysteine ligase: RA876_17390.
* Acetyl-CoA <=> Malonyl-CoA. ATP + Acetyl-CoA + HCO3- <=> ADP + Orthophosphate + Malonyl-CoA (R00742, EC 6.4.1.2). Catalysed by acetyl-CoA carboxylase, biotin carboxylase subunit: RA876_04260; acetyl-CoA carboxylase carboxyl transferase subunit alpha: RA876_11790; acetyl-CoA carboxylase carboxyl transferase subunit beta: RA876_05185; acetyl-CoA carboxylase biotin carboxyl carrier protein: RA876_04255.
* Acetate <=> Acetyl-CoA. ATP + Acetate + CoA <=> AMP + Diphosphate + Acetyl-CoA (R00235, EC 6.2.1.1). Catalysed by acetyl-CoA synthetase: RA876_06960.
* Acetaldehyde <=> Acetate. Acetaldehyde + NADP+ + H2O <=> Acetate + NADPH + H+ (R00711, EC 1.2.1.-). Catalysed by aldehyde dehydrogenase: RA876_14240.
* Pyruvate <=> Phosphoenolpyruvate. ATP + Pyruvate + H2O <=> AMP + Phosphoenolpyruvate + Orthophosphate (R00199, EC 2.7.9.2). Catalysed by pyruvate, water dikinase: RA876_09810.
* Pyruvate <=> Phosphoenolpyruvate. ATP + Pyruvate <=> ADP + Phosphoenolpyruvate (R00200, EC 2.7.1.40). Catalysed by pyruvate kinase: RA876_01720, RA876_17755.
* Pyruvate <=> Acetyl-CoA. Pyruvate + CoA + NAD+ <=> Acetyl-CoA + CO2 + NADH + H+ (R00209, EC 1.2.1.104). Catalysed by pyruvate dehydrogenase E1 component: RA876_10320; dihydrolipoyl dehydrogenase: RA876_07710, RA876_10330, RA876_10885; pyruvate dehydrogenase E2 component (dihydrolipoyllysine-residue acetyltransferase): RA876_10325.
* Pyruvate <=> Acetyl-CoA. 2 Reduced ferredoxin + Acetyl-CoA + CO2 + 2 H+ <=> 2 Oxidized ferredoxin + Pyruvate + CoA (R01196, EC 1.2.7.1). Catalysed by pyruvate ferredoxin oxidoreductase alpha subunit: porA (RA876_08615); pyruvate ferredoxin oxidoreductase beta subunit: RA876_08620; pyruvate ferredoxin oxidoreductase gamma subunit: RA876_08610; pyruvate-ferredoxin/flavodoxin oxidoreductase: RA876_18870.
* Oxaloacetate <=> Phosphoenolpyruvate. GTP + Oxaloacetate <=> GDP + Phosphoenolpyruvate + CO2 (R00431, EC 4.1.1.32). Catalysed by phosphoenolpyruvate carboxykinase (GTP): RA876_08410, RA876_17750.
* Oxaloacetate <=> Phosphoenolpyruvate. ITP + Oxaloacetate <=> IDP + Phosphoenolpyruvate + CO2 (R00726, EC 4.1.1.32). Catalysed by phosphoenolpyruvate carboxykinase (GTP): RA876_08410, RA876_17750.
* L-Tyrosine <=> 3-(4-Hydroxyphenyl)pyruvate. L-Tyrosine + 2-Oxoglutarate <=> 3-(4-Hydroxyphenyl)pyruvate + L-Glutamate (R00734, EC 2.6.1.9). Catalysed by histidinol-phosphate aminotransferase: RA876_15090.
* Chloroxanthin <=> 3,4-Dihydrospheroidene. Chloroxanthin + S-Adenosyl-L-methionine <=> 3,4-Dihydrospheroidene + S-Adenosyl-L-homocysteine (R07533, EC 2.1.1.210). Catalysed by demethylspheroidene O-methyltransferase: RA876_05990.
* Chloroxanthin <=> Demethylspheroidene (R07534, EC 1.3.99.27). Catalysed by 1-hydroxycarotenoid 3,4-desaturase: RA876_06050.
* Demethylspheroidene <=> Spheroidene. Demethylspheroidene + S-Adenosyl-L-methionine <=> Spheroidene + S-Adenosyl-L-homocysteine (R07535, EC 2.1.1.210). Catalysed by demethylspheroidene O-methyltransferase: RA876_05990.
* Hydroxyspheroidene <=> Hydroxyspheroidenone. Hydroxyspheroidene + 2 Oxygen + 4 Reduced ferredoxin + 4 H+ <=> Hydroxyspheroidenone + 3 H2O + 4 Oxidized ferredoxin (R07538, EC 1.14.15.9). Catalysed by spheroidene monooxygenase: RA876_05710.
* Spheroidene <=> Spheroidenone. Spheroidene + 2 Oxygen + 4 Reduced ferredoxin + 4 H+ <=> Spheroidenone + 3 H2O + 4 Oxidized ferredoxin (R07537, EC 1.14.15.9). Catalysed by spheroidene monooxygenase: RA876_05710.
* Dimethylallyl diphosphate <=> tRNA containing 6-isopentenyladenosine. Dimethylallyl diphosphate + tRNA adenine <=> Diphosphate + tRNA containing 6-isopentenyladenosine (R01122, EC 2.5.1.75). Catalysed by tRNA dimethylallyltransferase: RA876_13075.
* L-Valine <=> 3-Methyl-2-oxobutanoic acid. L-Valine + Pyruvate <=> 3-Methyl-2-oxobutanoic acid + L-Alanine (R01215, EC 2.6.1.66). Catalysed by alanine-synthesizing transaminase: RA876_09860.
* 2-Oxoglutarate <=> Succinyl-CoA. 2-Oxoglutarate + CoA + NAD+ <=> Succinyl-CoA + CO2 + NADH + H+ (R08549, EC 1.2.1.105). Catalysed by 2-oxoglutarate dehydrogenase E1 component: RA876_10895; dihydrolipoyl dehydrogenase: RA876_07710, RA876_10330, RA876_10885; 2-oxoglutarate dehydrogenase E2 component (dihydrolipoamide succinyltransferase): RA876_10890.
* L-Glutamate <=> 2-Oxoglutarate. 2 L-Glutamate + NADP+ <=> L-Glutamine + 2-Oxoglutarate + NADPH + H+ (R00114, EC 1.4.1.13). Catalysed by glutamate synthase (NADPH) small chain: gltD (RA876_15175).
* 3-Phospho-D-glycerate <=> 3-Phospho-D-glyceroyl phosphate. ATP + 3-Phospho-D-glycerate <=> ADP + 3-Phospho-D-glyceroyl phosphate (R01512, EC 2.7.2.3). Catalysed by phosphoglycerate kinase: RA876_14600.
* 3-Phospho-D-glycerate <=> 3-Phosphonooxypyruvate. 3-Phospho-D-glycerate + NAD+ <=> 3-Phosphonooxypyruvate + NADH + H+ (R01513, EC 1.1.1.95). Catalysed by D-3-phosphoglycerate dehydrogenase / 2-oxoglutarate reductase: RA876_07265, RA876_17715.
* L-Serine <=> O-Phospho-L-serine. O-Phospho-L-serine + H2O <=> L-Serine + Orthophosphate (R00582, EC 3.1.3.3). Catalysed by phosphoserine phosphatase: RA876_10225; phosphoserine / homoserine phosphotransferase: RA876_03380.
* O-Phospho-L-serine <=> 3-Phosphonooxypyruvate. O-Phospho-L-serine + 2-Oxoglutarate <=> 3-Phosphonooxypyruvate + L-Glutamate (R04173, EC 2.6.1.52). Catalysed by phosphoserine aminotransferase: RA876_05635.
* D-Glycerate <=> 2-Phospho-D-glycerate. D-Glycerate + ATP <=> 2-Phospho-D-glycerate + ADP (R08572, EC 2.7.1.165). Catalysed by glycerate 2-kinase: RA876_18975.
* 2-Phospho-D-glycerate <=> Phosphoenolpyruvate. 2-Phospho-D-glycerate <=> Phosphoenolpyruvate + H2O (R00658, EC 4.2.1.11). Catalysed by enolase 1/2/3: RA876_11690.
* 2-Phospho-D-glycerate <=> 3-Phospho-D-glycerate (R01518, EC 5.4.2.11). Catalysed by 2,3-bisphosphoglycerate-dependent phosphoglycerate mutase: gpmA (RA876_13970); 2,3-bisphosphoglycerate-dependent phosphoglycerate mutase: RA876_03390.
* Ammonia <=> L-Glutamine. L-Glutamine + H2O <=> L-Glutamate + Ammonia (R00256, EC 6.3.5.5). Catalysed by carbamoyl-phosphate synthase large subunit: carB.
* Phosphatidate <=> 1-Acyl-sn-glycerol 3-phosphate. Phosphatidate + CoA <=> 1-Acyl-sn-glycerol 3-phosphate + Acyl-CoA (R02241, EC 2.3.1.51). Catalysed by 1-acyl-sn-glycerol-3-phosphate acyltransferase: RA876_03965.
* 1,2-Diacyl-sn-glycerol <=> Phosphatidate. ATP + 1,2-Diacyl-sn-glycerol <=> ADP + Phosphatidate (R02240, EC 2.7.1.107). Catalysed by diacylglycerol kinase (ATP): RA876_05810.
* Phosphatidylcholine <=> (9Z,12Z,15Z)-Octadecatrienoic acid. Phosphatidylcholine + H2O <=> 1-Acyl-sn-glycero-3-phosphocholine + (9Z,12Z,15Z)-Octadecatrienoic acid (R07859, EC 3.1.1.4). Catalysed by phospholipase A1/A2: RA876_03280.
* Phosphatidylcholine <=> (9Z,12Z,15Z)-Octadecatrienoic acid. Phosphatidylcholine + H2O <=> 2-Acyl-sn-glycero-3-phosphocholine + (9Z,12Z,15Z)-Octadecatrienoic acid (R07860, EC 3.1.1.32). Catalysed by phospholipase A1/A2: RA876_03280.
* D-Ribulose 5-phosphate <=> D-Xylulose 5-phosphate (R01529, EC 5.1.3.1). Catalysed by ribulose-phosphate 3-epimerase: RA876_14630.
* 2-Polyprenyl-6-methoxy-1,4-benzoquinone <=> 2-Polyprenyl-3-methyl-6-methoxy-1,4-benzoquinone. 2-Polyprenyl-6-methoxy-1,4-benzoquinone + S-Adenosyl-L-methionine <=> 2-Polyprenyl-3-methyl-6-methoxy-1,4-benzoquinone + S-Adenosyl-L-homocysteine (R08774). Catalysed by demethylmenaquinone methyltransferase / 2-methoxy-6-polyprenyl-1,4-benzoquinol methylase: RA876_14060.
* D-Fructose 6-phosphate <=> D-Fructose 1,6-bisphosphate. ATP + D-Fructose 6-phosphate <=> ADP + D-Fructose 1,6-bisphosphate (R00756, EC 2.7.1.11). Catalysed by ATP-dependent phosphofructokinase / diphosphate-dependent phosphofructokinase: RA876_00930, RA876_01135.
* D-Fructose 1,6-bisphosphate <=> Glycerone phosphate + D-Glyceraldehyde 3-phosphate (R01068, EC 4.1.2.13). Catalysed by fructose-bisphosphate aldolase, class II: RA876_14595, RA876_17745.
* D-Glyceraldehyde 3-phosphate <=> Glycerone phosphate (R01015, EC 5.3.1.1). Catalysed by triosephosphate isomerase (TIM): RA876_05885.
* D-Glyceraldehyde 3-phosphate <=> 3-Phospho-D-glyceroyl phosphate. D-Glyceraldehyde 3-phosphate + Orthophosphate + NAD+ <=> 3-Phospho-D-glyceroyl phosphate + NADH + H+ (R01061, EC 1.2.1.12). Catalysed by glyceraldehyde 3-phosphate dehydrogenase (phosphorylating): RA876_01335, RA876_14605.
* D-Fructose 6-phosphate <=> D-Fructose 1,6-bisphosphate. D-Fructose 1,6-bisphosphate + H2O <=> D-Fructose 6-phosphate + Orthophosphate (R00762, EC 3.1.3.11). Catalysed by fructose-1,6-bisphosphatase I / sedoheptulose-1,7-bisphosphatase: RA876_14625; fructose-1,6-bisphosphatase I: RA876_12620.
* D-Fructose 6-phosphate <=> D-Fructose 1,6-bisphosphate. Diphosphate + D-Fructose 6-phosphate <=> Orthophosphate + D-Fructose 1,6-bisphosphate (R00764, EC 2.7.1.90). Catalysed by ATP-dependent phosphofructokinase / diphosphate-dependent phosphofructokinase: RA876_00930, RA876_01135.
* L-2-Aminoadipate <=> 2-Oxoadipate. L-2-Aminoadipate + 2-Oxoglutarate <=> 2-Oxoadipate + L-Glutamate (R01939, EC 2.6.1.39). Catalysed by 2-aminoadipate transaminase: RA876_06735.
* 2-Oxoadipate <=> Glutaryl-CoA. 2-Oxoadipate + CoA + NAD+ <=> Glutaryl-CoA + CO2 + NADH + H+ (R01933, EC 1.2.1.-). Catalysed by dihydrolipoyl dehydrogenase: RA876_07710, RA876_10330, RA876_10885; 2-oxoglutarate dehydrogenase E2 component (dihydrolipoamide succinyltransferase): RA876_10890.
* L-Arginine <=> Urea + L-Ornithine. L-Arginine + H2O <=> L-Ornithine + Urea (R00551, EC 3.5.3.1). Catalysed by arginase: RA876_18175.
* Agmatine <=> Putrescine. Agmatine + H2O <=> Putrescine + Urea (R01157, EC 3.5.3.11). Catalysed by agmatinase: RA876_09985.
* Propanoyl-CoA <=> (S)-Methylmalonyl-CoA. ATP + Propanoyl-CoA + HCO3- <=> ADP + Orthophosphate + (S)-Methylmalonyl-CoA (R01859, EC 6.4.1.3). Catalysed by propionyl-CoA carboxylase alpha subunit: RA876_08760; propionyl-CoA carboxylase beta subunit: RA876_08755.
* Isocitrate <=> Oxalosuccinate. Isocitrate + NADP+ <=> Oxalosuccinate + NADPH + H+ (R01899, EC 1.1.1.42). Catalysed by isocitrate dehydrogenase: RA876_08955.
* Oxalosuccinate <=> 2-Oxoglutarate. Oxalosuccinate <=> 2-Oxoglutarate + CO2 (R00268, EC 1.1.1.42). Catalysed by isocitrate dehydrogenase: RA876_08955.
* (S)-Malate <=> Fumarate. (S)-Malate <=> Fumarate + H2O (R01082, EC 4.2.1.2). Catalysed by fumarate hydratase, class I: RA876_06920; fumarate hydratase, class II: RA876_12360.
* D-Glucose 1-phosphate <=> alpha-D-Glucose 6-phosphate (R00959, EC 5.4.2.2). Catalysed by phosphoglucomutase: RA876_15510.
* alpha-D-Glucose 6-phosphate <=> beta-D-Glucose 6-phosphate (R02739, EC 5.1.3.15, 5.3.1.9). Catalysed by glucose-6-phosphate 1-epimerase: RA876_16740, RA876_16750; glucose-6-phosphate isomerase: RA876_15425.
* alpha-D-Glucose 6-phosphate <=> beta-D-Fructose 6-phosphate (R02740, EC 5.3.1.9). Catalysed by glucose-6-phosphate isomerase: RA876_15425.
* alpha-D-Glucose 6-phosphate <=> D-Fructose 6-phosphate (R13199, EC 5.3.1.9). Catalysed by glucose-6-phosphate isomerase: RA876_15425.
* D-Glucose 1-phosphate <=> D-Glucose 6-phosphate (R08639, EC 5.4.2.2). Catalysed by phosphoglucomutase: RA876_15510.
* D-Glucose 6-phosphate <=> D-Glucose. ATP + D-Glucose <=> ADP + D-Glucose 6-phosphate (R00299, EC 2.7.1.2). Catalysed by glucokinase: RA876_03465.
* D-Glucose 6-phosphate <=> D-Fructose 6-phosphate (R00771, EC 5.3.1.9). Catalysed by glucose-6-phosphate isomerase: RA876_15425.
* Starch <=> D-Glucose 1-phosphate. Starch + Orthophosphate <=> Amylose + D-Glucose 1-phosphate (R02111, EC 2.4.1.1). Catalysed by glycogen phosphorylase: RA876_15480; 4-alpha-glucanotransferase: RA876_15495.
* 1-Hydroxy-1,2-dihydrolycopene <=> 3,4-Dihydroanhydrorhodovibrin. 1-Hydroxy-1,2-dihydrolycopene + S-Adenosyl-L-methionine <=> 3,4-Dihydroanhydrorhodovibrin + S-Adenosyl-L-homocysteine (R07527, EC 2.1.1.210). Catalysed by demethylspheroidene O-methyltransferase: RA876_05990.
* 3',4'-Dihydrorhodovibrin <=> 3,4,3',4'-Tetrahydrospirilloxanthin. 3',4'-Dihydrorhodovibrin + S-Adenosyl-L-methionine <=> 3,4,3',4'-Tetrahydrospirilloxanthin + S-Adenosyl-L-homocysteine (R07529, EC 2.1.1.210). Catalysed by demethylspheroidene O-methyltransferase: RA876_05990.
* Spirilloxanthin <=> 2-Ketospirilloxanthin. Spirilloxanthin + 2 Oxygen + 4 Reduced ferredoxin + 4 H+ <=> 2-Ketospirilloxanthin + 3 H2O + 4 Oxidized ferredoxin (R07525, EC 1.14.15.9). Catalysed by spheroidene monooxygenase: RA876_05710.
* 2-Ketospirilloxanthin <=> 2,2'-Diketospirilloxanthin. 2-Ketospirilloxanthin + 2 Oxygen + 4 Reduced ferredoxin + 4 H+ <=> 2,2'-Diketospirilloxanthin + 3 H2O + 4 Oxidized ferredoxin (R07526, EC 1.14.15.9). Catalysed by spheroidene monooxygenase: RA876_05710.
* Succinate <=> Succinyl-CoA. ATP + Succinate + CoA <=> ADP + Orthophosphate + Succinyl-CoA (R00405, EC 6.2.1.5). Catalysed by succinyl-CoA synthetase alpha subunit: RA876_01625; succinyl-CoA synthetase beta subunit: RA876_01620.
* Succinate <=> Fumarate. Quinone + Succinate <=> Hydroquinone + Fumarate (R02164, EC 1.3.5.1). Catalysed by succinate dehydrogenase flavoprotein subunit: RA876_05255; succinate dehydrogenase iron-sulfur subunit: sdhB (RA876_05250); succinate dehydrogenase cytochrome b subunit: RA876_05265; succinate dehydrogenase membrane anchor subunit: RA876_05260; succinate dehydrogenase flavoprotein subunit: RA876_10965; succinate dehydrogenase iron-sulfur subunit: RA876_10970; succinate dehydrogenase subunit C: RA876_10975; succinate dehydrogenase subunit D: RA876_10980.
* Succinate <=> Succinyl-CoA. Succinyl-CoA + Acetate <=> Acetyl-CoA + Succinate (R10343, EC 2.8.3.18). Catalysed by succinyl-CoA:acetate CoA-transferase: RA876_06760.
* Xanthosine <=> Xanthine. Xanthosine + Orthophosphate <=> Xanthine + alpha-D-Ribose 1-phosphate (R02297, EC 2.4.2.1). Catalysed by purine/pyrimidine-nucleoside phosphorylase: RA876_12510.
* Sulfate <=> Adenylyl sulfate. ATP + Sulfate <=> Diphosphate + Adenylyl sulfate (R00529, EC 2.7.7.4). Catalysed by sulfate adenylyltransferase subunit 1: RA876_08280.
* (S)-Lactate <=> Pyruvate. (S)-Lactate + NAD+ <=> Pyruvate + NADH + H+ (R00703, EC 1.1.1.27). Catalysed by L-lactate dehydrogenase: RA876_11050.
* Butanoyl-CoA <=> Crotonoyl-CoA. Butanoyl-CoA + FAD <=> FADH2 + Crotonoyl-CoA (R01175, EC 1.3.8.1). Catalysed by butyryl-CoA dehydrogenase: RA876_04080.
* beta-D-Glucose <=> beta-D-Glucose 6-phosphate. ATP + beta-D-Glucose <=> ADP + beta-D-Glucose 6-phosphate (R01600, EC 2.7.1.2). Catalysed by glucokinase: RA876_03465.
* alpha-D-Glucose <=> alpha-D-Glucose 6-phosphate. ATP + alpha-D-Glucose <=> ADP + alpha-D-Glucose 6-phosphate (R01786, EC 2.7.1.2). Catalysed by glucokinase: RA876_03465.
* N-Acetylornithine <=> N-Acetyl-L-glutamate 5-semialdehyde. N-Acetylornithine + 2-Oxoglutarate <=> N-Acetyl-L-glutamate 5-semialdehyde + L-Glutamate (R02283, EC 2.6.1.11). Catalysed by acetylornithine/N-succinyldiaminopimelate aminotransferase: RA876_07470.
* (S)-3-Hydroxybutanoyl-CoA <=> Crotonoyl-CoA. (S)-3-Hydroxybutanoyl-CoA <=> Crotonoyl-CoA + H2O (R03026, EC 4.2.1.17). Catalysed by enoyl-CoA hydratase: RA876_04370.
* (S)-2-Methylbutanoyl-CoA <=> 2-Methylbut-2-enoyl-CoA. (S)-2-Methylbutanoyl-CoA + Acceptor <=> 2-Methylbut-2-enoyl-CoA + Reduced acceptor (R03172, EC 1.3.8.1). Catalysed by butyryl-CoA dehydrogenase: RA876_04080.
* Links (S)-2-Methylbutanoyl-CoA and CoA. (S)-2-Methylbutanoyl-CoA + Enzyme N6-(dihydrolipoyl)lysine <=> CoA + [Dihydrolipoyllysine-residue (2-methylpropanoyl)transferase] S-(2-methylbutanoyl)dihydrolipoyllysine (R03174, EC 2.3.1.168). Catalysed by 2-oxoisovalerate dehydrogenase E2 component (dihydrolipoyl transacylase): RA876_05435.
* Aminoimidazole ribotide <=> 5-Carboxyamino-1-(5-phospho-D-ribosyl)imidazole. ATP + Aminoimidazole ribotide + HCO3- <=> ADP + Orthophosphate + 5-Carboxyamino-1-(5-phospho-D-ribosyl)imidazole (R07404, EC 6.3.4.18). Catalysed by 5-(carboxyamino)imidazole ribonucleotide synthase: RA876_17625.
* 5'-Phosphoribosylglycinamide <=> 5'-Phosphoribosyl-N-formylglycinamide. Formate + ATP + 5'-Phosphoribosylglycinamide <=> ADP + Orthophosphate + 5'-Phosphoribosyl-N-formylglycinamide (R06974, EC 6.3.1.21). Catalysed by phosphoribosylglycinamide formyltransferase 2: RA876_01965.
* (2S,3S)-3-Hydroxy-2-methylbutanoyl-CoA <=> 2-Methylbut-2-enoyl-CoA. (2S,3S)-3-Hydroxy-2-methylbutanoyl-CoA <=> 2-Methylbut-2-enoyl-CoA + H2O (R04204, EC 4.2.1.17). Catalysed by enoyl-CoA hydratase: RA876_04370.
* 2-Octaprenyl-6-methoxy-1,4-benzoquinone <=> 2-Octaprenyl-3-methyl-6-methoxy-1,4-benzoquinone. 2-Octaprenyl-6-methoxy-1,4-benzoquinone + S-Adenosyl-L-methionine <=> 2-Octaprenyl-3-methyl-6-methoxy-1,4-benzoquinone + S-Adenosyl-L-homocysteine (R04990). Catalysed by demethylmenaquinone methyltransferase / 2-methoxy-6-polyprenyl-1,4-benzoquinol methylase: RA876_14060.
* Chlorophyllide <=> Chlorophyll a. Chlorophyllide + Phytyl diphosphate <=> Chlorophyll a + Diphosphate (R06284, EC 2.5.1.62). Catalysed by chlorophyll/bacteriochlorophyll a synthase: RA876_06150.
* Chlorophyllide b <=> Chlorophyll b. Chlorophyllide b + Phytyl diphosphate <=> Chlorophyll b + Diphosphate (R09067, EC 2.5.1.62). Catalysed by chlorophyll/bacteriochlorophyll a synthase: RA876_06150.
* Bacteriochlorophyllide a <=> Geranylgeranyl bacteriochlorophyllide a. Geranylgeranyl diphosphate + Bacteriochlorophyllide a <=> Geranylgeranyl bacteriochlorophyllide a + Diphosphate (R11514, EC 2.5.1.133). Catalysed by chlorophyll/bacteriochlorophyll a synthase: RA876_06150.
* UDP-glucose <=> Sucrose 6'-phosphate. UDP-glucose + D-Fructose 6-phosphate <=> UDP + Sucrose 6'-phosphate (R00766, EC 2.4.1.14). Catalysed by sucrose-phosphate synthase: RA876_16685.
* (S)-3-Methyl-2-oxopentanoic acid + Enzyme N6-(lipoyl)lysine <=> [Dihydrolipoyllysine-residue (2-methylpropanoyl)transferase] S-(2-methylbutanoyl)dihydrolipoyllysine + CO2 (R04225, EC 1.2.4.4). Catalysed by 2-oxoisovalerate dehydrogenase E1 component subunit alpha: RA876_05445; 2-oxoisovalerate dehydrogenase E1 component subunit beta: RA876_05440.
* Enzyme N6-(dihydrolipoyl)lysine + NAD+ <=> Enzyme N6-(lipoyl)lysine + NADH + H+ (R07618, EC 1.8.1.4). Catalysed by dihydrolipoyl dehydrogenase: RA876_07710, RA876_10330, RA876_10885.

Modules complete in this genome:
* Valine/isoleucine biosynthesis, pyruvate => valine / 2-oxobutanoate => isoleucine (M00019)
* Cysteine biosynthesis, serine => cysteine (M00021)
* Shikimate pathway, phosphoenolpyruvate + erythrose-4P => chorismate (M00022)
* Tryptophan biosynthesis, chorismate => tryptophan (M00023)
* Histidine biosynthesis, PRPP => histidine (M00026)
* Glyoxylate cycle (M00012)
* Heme biosynthesis, plants and bacteria, glutamate => heme (M00121)
* Leucine biosynthesis, 2-oxoisovalerate => 2-oxoisocaproate (M00432)
* dTDP-L-Rha biosynthesis, Glc-1P => dTDP-L-Rha (M00793)
* Spirilloxanthin biosynthesis, bacteria, lycopene => spirilloxanthin (M01039)

Related pathways:
* Glycolysis / Gluconeogenesis; Citrate cycle (TCA cycle); Pentose phosphate pathway; Ascorbate and aldarate metabolism; Ubiquinone and other terpenoid-quinone biosynthesis; Arginine biosynthesis; Purine metabolism; Alanine, aspartate and glutamate metabolism; Glycine, serine and threonine metabolism; Monobactam biosynthesis; Cysteine and methionine metabolism; Valine, leucine and isoleucine degradation; Valine, leucine and isoleucine biosynthesis; Lysine biosynthesis; Carbapenem biosynthesis; Histidine metabolism; Tryptophan metabolism; Phenylalanine, tyrosine and tryptophan biosynthesis; Novobiocin biosynthesis; Phosphonate and phosphinate metabolism; Cyanoamino acid metabolism; Starch and sucrose metabolism; Streptomycin biosynthesis; Polyketide sugar unit biosynthesis; Acarbose and validamycin biosynthesis; Glycerophospholipid metabolism; alpha-Linolenic acid metabolism; Glyoxylate and dicarboxylate metabolism; Butanoate metabolism; Riboflavin metabolism; Pantothenate and CoA biosynthesis; Porphyrin metabolism; Terpenoid backbone biosynthesis; Carotenoid biosynthesis; Biosynthesis of various plant secondary metabolites
